A KEGG organism pathway
Organism: Streptococcus suis D9 (serotype 7) (Prokaryotes > Bacteria > Bacilli > Streptococcus)
Derived from the reference map by orthology, which does not show that the pathway is active here.

## Reaction sequence 1
Step 1: D-Glucose 1-phosphate => dTDP-glucose. dTTP + D-Glucose 1-phosphate <=> Diphosphate + dTDP-glucose (R02328, EC 2.7.7.24). Catalysed by glucose-1-phosphate thymidylyltransferase: rmlA (SSUD9_0691).
Step 2: dTDP-glucose => dTDP-4-oxo-6-deoxy-D-glucose. dTDP-glucose <=> dTDP-4-oxo-6-deoxy-D-glucose + H2O (R06513, EC 4.2.1.46). Catalysed by dTDP-glucose 4,6-dehydratase: SSUD9_0694.
Step 3: dTDP-4-oxo-6-deoxy-D-glucose <=> dTDP-4-dehydro-beta-L-rhamnose (R06514, EC 5.1.3.13). Catalysed by dTDP-4-dehydrorhamnose 3,5-epimerase: rmlC (SSUD9_0692).
Step 4: dTDP-4-dehydro-beta-L-rhamnose => dTDP-L-rhamnose. dTDP-L-rhamnose + NADP+ <=> dTDP-4-dehydro-beta-L-rhamnose + NADPH + H+ (R02777, EC 1.1.1.133). Catalysed by dTDP-4-dehydrorhamnose reductase: rmlD (SSUD9_0695).

## Reaction sequence 2
Step 1: UDP-N-acetyl-alpha-D-glucosamine => UDP-2-acetamido-4-dehydro-2,6-dideoxyglucose. UDP-N-acetyl-alpha-D-glucosamine <=> UDP-2-acetamido-4-dehydro-2,6-dideoxyglucose + H2O (R10266, EC 4.2.1.135). Catalysed by UDP-N-acetylglucosamine 4,6-dehydratase: SSUD9_0745.
Step 2: UDP-2-acetamido-4-dehydro-2,6-dideoxyglucose => UDP-2-acetamido-4-amino-2,4,6-trideoxy-D-galactose. UDP-2-acetamido-4-dehydro-2,6-dideoxyglucose + L-Glutamate <=> UDP-2-acetamido-4-amino-2,4,6-trideoxy-D-galactose + 2-Oxoglutarate (R13442, EC 2.6.1.-). Catalysed by UDP-4-amino-4,6-dideoxy-N-acetyl-beta-L-altrosamine / UDP-2-acetamido-4-dehydro-2,6-dideoxyglucose transaminase: SSUD9_0747.

## Further reactions
* UDP-glucose => UDP-glucuronate. UDP-glucose + H2O + 2 NAD+ <=> UDP-glucuronate + 2 NADH + 2 H+ (R00286, EC 1.1.1.22). Catalysed by UDPglucose 6-dehydrogenase: SSUD9_0753.
* D-Glucose 1-phosphate <=> UDP-glucose. UTP + D-Glucose 1-phosphate <=> Diphosphate + UDP-glucose (R00289, EC 2.7.7.9). Catalysed by UTP--glucose-1-phosphate uridylyltransferase: SSUD9_2062.
* N-Acetyl-alpha-D-glucosamine 1-phosphate => UDP-N-acetyl-alpha-D-glucosamine. UTP + N-Acetyl-alpha-D-glucosamine 1-phosphate <=> Diphosphate + UDP-N-acetyl-alpha-D-glucosamine (R00416, EC 2.7.7.23). Catalysed by bifunctional UDP-N-acetylglucosamine pyrophosphorylase / glucosamine-1-phosphate N-acetyltransferase: gcaD (SSUD9_1579).

The pathway described above: O-Antigen nucleotide sugar biosynthesis - Streptococcus suis D9 (serotype 7)
KEGG pathway ssq00541
Class: Metabolism > Glycan biosynthesis and metabolism

## Modules complete in this genome
* dTDP-L-Rha biosynthesis, Glc-1P => dTDP-L-Rha (M00793)
* UDP-D-FucNAc4N biosynthesis, UDP-GlcNAc => UDP-D-FucNAc4N (M01037)
